Pathway: Terpenoid backbone biosynthesis - Providencia stuartii BE2467
KEGG pathway psta00900
Organism: Providencia stuartii BE2467 (Prokaryotes > Bacteria > Enterobacteria > Providencia)
Projected from a reference pathway through KEGG orthologs, so not all of it need apply to this organism.
Only part of this genome's gene assignments is listed here.
Class: Metabolism > Metabolism of terpenoids and polyketides

[C5 isoprenoid biosynthesis, non-mevalonate pathway (module M00096, complete in this genome)]
(1) D-Glyceraldehyde 3-phosphate + Pyruvate <=> 1-Deoxy-D-xylulose 5-phosphate. Pyruvate + D-Glyceraldehyde 3-phosphate <=> 1-Deoxy-D-xylulose 5-phosphate + CO2 (R05636, EC 2.2.1.7). Catalysed by 1-deoxy-D-xylulose-5-phosphate synthase: BGK56_09955.
(2) 1-Deoxy-D-xylulose 5-phosphate => 2-C-Methyl-D-erythritol 4-phosphate. 2-C-Methyl-D-erythritol 4-phosphate + NADP+ <=> 1-Deoxy-D-xylulose 5-phosphate + NADPH + H+ (R05688, EC 1.1.1.267). Catalysed by 1-deoxy-D-xylulose-5-phosphate reductoisomerase: BGK56_17840.
(3) 2-C-Methyl-D-erythritol 4-phosphate => 4-(Cytidine 5'-diphospho)-2-C-methyl-D-erythritol. 2-C-Methyl-D-erythritol 4-phosphate + CTP <=> 4-(Cytidine 5'-diphospho)-2-C-methyl-D-erythritol + Diphosphate (R05633, EC 2.7.7.60). Catalysed by 2-C-methyl-D-erythritol 4-phosphate cytidylyltransferase: BGK56_08445.
(4) 4-(Cytidine 5'-diphospho)-2-C-methyl-D-erythritol => 2-Phospho-4-(cytidine 5'-diphospho)-2-C-methyl-D-erythritol. 4-(Cytidine 5'-diphospho)-2-C-methyl-D-erythritol + ATP <=> 2-Phospho-4-(cytidine 5'-diphospho)-2-C-methyl-D-erythritol + ADP (R05634, EC 2.7.1.148). Catalysed by 4-diphosphocytidyl-2-C-methyl-D-erythritol kinase: BGK56_02050.
(5) 2-Phospho-4-(cytidine 5'-diphospho)-2-C-methyl-D-erythritol => 2-C-Methyl-D-erythritol 2,4-cyclodiphosphate. 2-Phospho-4-(cytidine 5'-diphospho)-2-C-methyl-D-erythritol <=> 2-C-Methyl-D-erythritol 2,4-cyclodiphosphate + CMP (R05637, EC 4.6.1.12). Catalysed by 2-C-methyl-D-erythritol 2,4-cyclodiphosphate synthase: BGK56_08440.
(6) 2-C-Methyl-D-erythritol 2,4-cyclodiphosphate => 1-Hydroxy-2-methyl-2-butenyl 4-diphosphate. 2-C-Methyl-D-erythritol 2,4-cyclodiphosphate + 2 Reduced ferredoxin <=> 1-Hydroxy-2-methyl-2-butenyl 4-diphosphate + H2O + 2 Oxidized ferredoxin (R08689, EC 1.17.7.1). Catalysed by (E)-4-hydroxy-3-methylbut-2-enyl-diphosphate synthase: BGK56_06295. Alternatively: 1-Hydroxy-2-methyl-2-butenyl 4-diphosphate + H2O + Oxidized flavodoxin <=> 2-C-Methyl-D-erythritol 2,4-cyclodiphosphate + Reduced flavodoxin (R10859, EC 1.17.7.3). Catalysed by (E)-4-hydroxy-3-methylbut-2-enyl-diphosphate synthase: BGK56_06295.
(7) 1-Hydroxy-2-methyl-2-butenyl 4-diphosphate => Isopentenyl diphosphate. 1-Hydroxy-2-methyl-2-butenyl 4-diphosphate + 2 Reduced ferredoxin + 2 H+ <=> Isopentenyl diphosphate + 2 Oxidized ferredoxin + H2O (R05884, EC 1.17.7.4). Catalysed by 4-hydroxy-3-methylbut-2-en-1-yl diphosphate reductase: BGK56_10260.
(8) Isopentenyl diphosphate <=> Dimethylallyl diphosphate (R01123, EC 5.3.3.2). Catalysed by isopentenyl-diphosphate Delta-isomerase: BGK56_10740.

[C10-C20 isoprenoid biosynthesis, bacteria (module M00364, complete in this genome)]
(1) Dimethylallyl diphosphate + Isopentenyl diphosphate => Geranyl diphosphate. Dimethylallyl diphosphate + Isopentenyl diphosphate <=> Diphosphate + Geranyl diphosphate (R01658, EC 2.5.1.1). Catalysed by farnesyl diphosphate synthase: BGK56_09950.
(2) Geranyl diphosphate + Isopentenyl diphosphate => trans,trans-Farnesyl diphosphate. Geranyl diphosphate + Isopentenyl diphosphate <=> Diphosphate + trans,trans-Farnesyl diphosphate (R02003, EC 2.5.1.10). Catalysed by farnesyl diphosphate synthase: BGK56_09950.
(3) trans,trans-Farnesyl diphosphate + Isopentenyl diphosphate => Geranylgeranyl diphosphate. Reaction R02061.

[Further reactions]
* trans-Anhydromevalonate 5-phosphate => Isopentenyl phosphate. trans-Anhydromevalonate 5-phosphate <=> Isopentenyl phosphate + CO2 (R12895, EC 4.1.1.126). Catalysed by flavin prenyltransferase: BGK56_05820.
* 1-Hydroxy-2-methyl-2-butenyl 4-diphosphate => Dimethylallyl diphosphate. Dimethylallyl diphosphate + 2 Oxidized ferredoxin + H2O <=> 1-Hydroxy-2-methyl-2-butenyl 4-diphosphate + 2 Reduced ferredoxin + 2 H+ (R08210, EC 1.17.7.4). Catalysed by 4-hydroxy-3-methylbut-2-en-1-yl diphosphate reductase: BGK56_10260.
* trans,trans-Farnesyl diphosphate => di-trans,poly-cis-Undecaprenyl diphosphate. trans,trans-Farnesyl diphosphate + 8 Isopentenyl diphosphate <=> di-trans,poly-cis-Undecaprenyl diphosphate + 8 Diphosphate (R06447, EC 2.5.1.31). Catalysed by undecaprenyl diphosphate synthase: BGK56_17845.
* trans,trans-Farnesyl diphosphate => all-trans-Octaprenyl diphosphate. trans,trans-Farnesyl diphosphate + 5 Isopentenyl diphosphate <=> all-trans-Octaprenyl diphosphate + 5 Diphosphate (R09248, EC 2.5.1.90). Catalysed by octaprenyl-diphosphate synthase: BGK56_15050.

[Modules complete in this genome]
* C10-C20 isoprenoid biosynthesis, bacteria (M00364)
* C5 isoprenoid biosynthesis, non-mevalonate pathway (M00096)
